AGORA 1.03 Anaerostipes hadrus DSM 3319: Starch and sucrose metabolism
Organism: Anaerostipes hadrus DSM 3319
13 reactions and 12 genes.

1. Amylomaltase (maltotriose) (AMALT1), EC 2.4.1.25
   Maltose + maltotriose -> D-glucose + Maltotetraose  (cytosol)
   Genes: g.32259.CDS.156

2. beta-glucosidase (methyl-alpha-D-glucoside) (MADGBG)
   Water + alpha-Methyl-D-glucoside <-> D-glucose + methanol  (cytosol)
   Genes: g.32259.CDS.2704

3. beta-glucosidase (MBDGBG)
   Water + beta-Methylglucoside <-> D-glucose + methanol  (cytosol)
   Genes: g.32259.CDS.2704

4. Amylomaltase (maltotetraose) (AMALT2), EC 2.4.1.25
   Maltose + Maltotetraose -> D-glucose + maltopentaose  (cytosol)
   Genes: g.32259.CDS.156

5. Amylomaltase (maltopentaose) (AMALT3), EC 2.4.1.25
   Maltose + maltopentaose -> D-glucose + Maltohexaose  (cytosol)
   Genes: g.32259.CDS.156

6. Amylomaltase (maltohexaose) (AMALT4), EC 2.4.1.25
   Maltose + Maltohexaose -> D-glucose + maltoheptaose  (cytosol)
   Genes: g.32259.CDS.156

7. 1,4-beta-D-Glucan glucohydrolase (BGLA), EC 3.2.1.21, 3.2.1.74
   cellobiose + Water -> 2 D-glucose  (cytosol)
   Genes: g.32259.CDS.2704

8. 1,4-beta-D-Glucan glucohydrolase, reversible (BGLAr)
   cellobiose + Water <-> 2 beta D-glucose  (cytosol)
   Genes: g.32259.CDS.2704

9. beta-fructofuranosidase (FFSD), EC 3.2.1.26
   Water + Sucrose 6-phosphate -> D-Fructose + D-Glucose 6-phosphate  (cytosol)
   Genes: g.32259.CDS.1822 or g.32259.CDS.770 or g.32259.CDS.1641 or g.32259.CDS.1301

10. maltose-6-phosphate hydrolase (MALT6PH)
   Water + Maltose 6-phosphate -> D-Glucose 6-phosphate + D-glucose  (cytosol)
   Genes: g.32259.CDS.2479

11. maltose O-acetyltransferase (MALTATr), EC 2.3.1.79
   Acetyl-CoA + Maltose <-> Acetyl-maltose + Coenzyme A  (cytosol)
   Genes: g.32259.CDS.1976

12. Glycogen phosphorylase (GLCP3)
   Glycogen + proton + hydrogenphosphate <-> D-Glucose 1-phosphate + glycogen(n-1)  (cytosol)
   Genes: g.32259.CDS.659 or g.32259.CDS.2340

13. Glycogen synthase ADPGlc (GLCS3)
   ADP alpha-D-glucoside(2-) + glycogen(n-1) <-> ADP + Glycogen  (cytosol)
   Genes: g.32259.CDS.1859 or g.32259.CDS.647